Biosynthesis of amino acids - Trichoplusia ni (cabbage looper)
KEGG pathway tnl01230
Organism: Trichoplusia ni (cabbage looper) (Eukaryotes > Animals > Insects > Lepidoptera)
Genes are placed on KEGG's reference pathway by orthology. The organism may not use every step.
Class: Pathway map

Glycolysis, core module involving three-carbon compounds (module M00002, complete in this genome)
Step 1: Glycerone phosphate <=> D-Glyceraldehyde 3-phosphate. D-Glyceraldehyde 3-phosphate <=> Glycerone phosphate (R01015, EC 5.3.1.1). Catalysed by triosephosphate isomerase (TIM): Tpi (113493924).
Step 2: D-Glyceraldehyde 3-phosphate <=> 3-Phospho-D-glyceroyl phosphate. D-Glyceraldehyde 3-phosphate + Orthophosphate + NAD+ <=> 3-Phospho-D-glyceroyl phosphate + NADH + H+ (R01061, EC 1.2.1.12). Catalysed by glyceraldehyde 3-phosphate dehydrogenase (phosphorylating): 113509001.
Step 3: 3-Phospho-D-glyceroyl phosphate <=> 3-Phospho-D-glycerate. ATP + 3-Phospho-D-glycerate <=> ADP + 3-Phospho-D-glyceroyl phosphate (R01512, EC 2.7.2.3). Catalysed by phosphoglycerate kinase: Pgk (113494495).
Step 4: 3-Phospho-D-glycerate <=> 2-Phospho-D-glycerate. 2-Phospho-D-glycerate <=> 3-Phospho-D-glycerate (R01518, EC 5.4.2.11). Catalysed by 2,3-bisphosphoglycerate-dependent phosphoglycerate mutase: Pglym (113503204), 113506529.
Step 5: 2-Phospho-D-glycerate <=> Phosphoenolpyruvate. 2-Phospho-D-glycerate <=> Phosphoenolpyruvate + H2O (R00658, EC 4.2.1.11). Catalysed by enolase 1/2/3: 113495733, Eno (113499004).
Step 6: Phosphoenolpyruvate => Pyruvate. ATP + Pyruvate <=> ADP + Phosphoenolpyruvate (R00200, EC 2.7.1.40). Catalysed by pyruvate kinase: 113500423, 113500724, 113500833, 113500837, 113500853, 113500857, 113508056.

Pentose phosphate pathway, non-oxidative phase, fructose-6P => ribose-5P (module M00007, complete in this genome)
Step 1: D-Fructose 6-phosphate + D-Glyceraldehyde 3-phosphate <=> D-Erythrose 4-phosphate + D-Xylulose 5-phosphate (R01067, EC 2.2.1.1). Catalysed by transketolase: 113499721.
Step 2: D-Erythrose 4-phosphate + D-Fructose 6-phosphate <=> Sedoheptulose 7-phosphate + D-Glyceraldehyde 3-phosphate. Sedoheptulose 7-phosphate + D-Glyceraldehyde 3-phosphate <=> D-Erythrose 4-phosphate + D-Fructose 6-phosphate (R08575, EC 2.2.1.2). Catalysed by transaldolase: Taldo (113508324).
Step 3: Sedoheptulose 7-phosphate + D-Glyceraldehyde 3-phosphate <=> D-Ribose 5-phosphate + D-Xylulose 5-phosphate (R01641, EC 2.2.1.1). Catalysed by transketolase: 113499721.
Step 4: D-Xylulose 5-phosphate <=> D-Ribulose 5-phosphate. D-Ribulose 5-phosphate <=> D-Xylulose 5-phosphate (R01529, EC 5.1.3.1). Catalysed by ribulose-phosphate 3-epimerase: Rpe (113500441).
Step 5: D-Ribulose 5-phosphate <=> D-Ribose 5-phosphate. D-Ribose 5-phosphate <=> D-Ribulose 5-phosphate (R01056, EC 5.3.1.6). Catalysed by ribose 5-phosphate isomerase A: Rpi (113508342).

Citrate cycle, first carbon oxidation, oxaloacetate => 2-oxoglutarate (module M00010, complete in this genome)
Step 1: Oxaloacetate + Acetyl-CoA => Citrate. Citrate + CoA <=> Acetyl-CoA + H2O + Oxaloacetate (R00351, EC 2.3.3.1). Catalysed by citrate synthase: kdn (113496076).
Step 2: Citrate => Isocitrate. Citrate <=> cis-Aconitate + H2O (R01325, EC 4.2.1.3). Catalysed by aconitate hydratase: 113491646, mAcon1 (113494725). Then: Isocitrate <=> cis-Aconitate + H2O (R01900, EC 4.2.1.3). Catalysed by aconitate hydratase: 113491646, mAcon1. Alternatively: Citrate <=> Isocitrate (R01324, EC 4.2.1.3). Catalysed by aconitate hydratase: 113491646, mAcon1.
Step 3: Isocitrate => 2-Oxoglutarate. Isocitrate + NADP+ <=> Oxalosuccinate + NADPH + H+ (R01899, EC 1.1.1.42). Catalysed by isocitrate dehydrogenase: 113492710, Idh (113504438), 113507131. Then: Oxalosuccinate <=> 2-Oxoglutarate + CO2 (R00268, EC 1.1.1.42). Catalysed by isocitrate dehydrogenase: 113492710, Idh, 113507131. Alternatively: Isocitrate + NADP+ <=> 2-Oxoglutarate + CO2 + NADPH + H+ (R00267, EC 1.1.1.42). Catalysed by isocitrate dehydrogenase: 113492710, Idh, 113507131. Alternatively: Isocitrate + NAD+ <=> 2-Oxoglutarate + CO2 + NADH + H+ (R00709, EC 1.1.1.41). Catalysed by isocitrate dehydrogenase (NAD+): Idh3a (113493780), Idh3b (113495386), Idh3g (113502727).

Serine biosynthesis, glycerate-3P => serine (module M00020, complete in this genome)
Step 1: 3-Phospho-D-glycerate <=> 3-Phosphonooxypyruvate. 3-Phospho-D-glycerate + NAD+ <=> 3-Phosphonooxypyruvate + NADH + H+ (R01513, EC 1.1.1.95). Catalysed by D-3-phosphoglycerate dehydrogenase / 2-oxoglutarate reductase: 113496177.
Step 2: 3-Phosphonooxypyruvate <=> O-Phospho-L-serine. O-Phospho-L-serine + 2-Oxoglutarate <=> 3-Phosphonooxypyruvate + L-Glutamate (R04173, EC 2.6.1.52). Catalysed by phosphoserine aminotransferase: Psat1 (113500574).
Step 3: O-Phospho-L-serine => L-Serine. O-Phospho-L-serine + H2O <=> L-Serine + Orthophosphate (R00582, EC 3.1.3.3). Catalysed by phosphoserine phosphatase: aay (113502035).

Proline biosynthesis, glutamate => proline (module M00015, complete in this genome)
Step 1: L-Glutamate => L-Glutamyl 5-phosphate. ATP + L-Glutamate <=> ADP + L-Glutamyl 5-phosphate (R00239, EC 2.7.2.11). Catalysed by delta-1-pyrroline-5-carboxylate synthetase: P5CS (113505779).
Step 2: L-Glutamyl 5-phosphate => L-Glutamate 5-semialdehyde. L-Glutamate 5-semialdehyde + Orthophosphate + NADP+ <=> L-Glutamyl 5-phosphate + NADPH + H+ (R03313, EC 1.2.1.41). Catalysed by delta-1-pyrroline-5-carboxylate synthetase: P5CS.
Step 3: L-Glutamate 5-semialdehyde => (S)-1-Pyrroline-5-carboxylate. L-Glutamate 5-semialdehyde <=> (S)-1-Pyrroline-5-carboxylate + H2O (R03314). Non-enzymatic.
Step 4: (S)-1-Pyrroline-5-carboxylate => L-Proline. L-Proline + NADP+ <=> (S)-1-Pyrroline-5-carboxylate + NADPH + H+ (R01251, EC 1.5.1.2). Catalysed by pyrroline-5-carboxylate reductase: P5cr (113496805), 113497898.

Arginine biosynthesis, ornithine => arginine (module M00844, complete in this genome)
Step 1: Carbamoyl phosphate + L-Ornithine => L-Citrulline. Carbamoyl phosphate + L-Ornithine <=> Orthophosphate + L-Citrulline (R01398, EC 2.1.3.3). Catalysed by ornithine carbamoyltransferase: 113495454.
Step 2: L-Citrulline + L-Aspartate => N-(L-Arginino)succinate. ATP + L-Citrulline + L-Aspartate <=> AMP + Diphosphate + N-(L-Arginino)succinate (R01954, EC 6.3.4.5). Catalysed by argininosuccinate synthase: Ass (113492508).
Step 3: N-(L-Arginino)succinate => L-Arginine + Fumarate. N-(L-Arginino)succinate <=> Fumarate + L-Arginine (R01086, EC 4.3.2.1). Catalysed by argininosuccinate lyase: Argl (113504603).

Cysteine biosynthesis, homocysteine + serine => cysteine (module M00338, complete in this genome)
Step 1: L-Serine + L-Homocysteine => L-Cystathionine. L-Serine + L-Homocysteine <=> L-Cystathionine + H2O (R01290, EC 4.2.1.22). Catalysed by cystathionine beta-synthase: 113504890, 113504891, 113504942, 113505017.
Step 2: L-Cystathionine => L-Cysteine. L-Cystathionine + H2O <=> L-Cysteine + Ammonia + 2-Oxobutanoate (R01001, EC 4.4.1.1). Catalysed by cystathionine gamma-lyase: 113501889, 113502162, 113502163, 113502164.

Further reactions
- 3-Methyl-2-oxobutanoic acid <=> L-Valine. L-Valine + 2-Oxoglutarate <=> 3-Methyl-2-oxobutanoic acid + L-Glutamate (R01214, EC 2.6.1.42). Catalysed by branched-chain amino acid aminotransferase: Bcat (113508289).
- (S)-3-Methyl-2-oxopentanoic acid <=> L-Isoleucine. L-Isoleucine + 2-Oxoglutarate <=> (S)-3-Methyl-2-oxopentanoic acid + L-Glutamate (R02199, EC 2.6.1.42). Catalysed by branched-chain amino acid aminotransferase: Bcat.
- L-Threonine => 2-Oxobutanoate. L-Threonine <=> 2-Oxobutanoate + Ammonia (R00996, EC 4.3.1.19). Catalysed by threonine dehydratase: 113504741, 113504742, 113504743, 113504747, 113504756, 113504757, 113504968, 113504970, 113504975, 113504984, 113506708, 113506710, 113506738.
- L-Methionine => S-Adenosyl-L-methionine. Orthophosphate + Diphosphate + S-Adenosyl-L-methionine <=> ATP + L-Methionine + H2O (R00177, EC 2.5.1.6). Catalysed by S-adenosylmethionine synthetase: Sam-S (113500928).
- N-Acetylornithine => L-Ornithine. N-Acetylornithine + H2O <=> Acetate + L-Ornithine (R00669, EC 3.5.1.14). Catalysed by aminoacylase: 113497189, 113497408, 113497610, 113502487, 113505804.
- L-Arginine => L-Ornithine + Urea. L-Arginine + H2O <=> L-Ornithine + Urea (R00551, EC 3.5.3.1). Catalysed by arginase: arg (113492621).
- D-Fructose 6-phosphate <=> D-Fructose 1,6-bisphosphate. ATP + D-Fructose 6-phosphate <=> ADP + D-Fructose 1,6-bisphosphate (R00756, EC 2.7.1.11). Catalysed by 6-phosphofructokinase 1: Pfk (113496310).
- D-Fructose 1,6-bisphosphate <=> D-Glyceraldehyde 3-phosphate. D-Fructose 1,6-bisphosphate <=> Glycerone phosphate + D-Glyceraldehyde 3-phosphate (R01068, EC 4.1.2.13). Catalysed by fructose-bisphosphate aldolase, class I: Ald1 (113493218), 113493246.
- Phenylpyruvate => L-Phenylalanine. L-Phenylalanine + 2-Oxoglutarate <=> Phenylpyruvate + L-Glutamate (R00694, EC 2.6.1.1). Catalysed by aspartate aminotransferase, cytoplasmic: Got1 (113492937); aspartate aminotransferase, mitochondrial: Got2 (113493187).
- 3-(4-Hydroxyphenyl)pyruvate => L-Tyrosine. L-Tyrosine + 2-Oxoglutarate <=> 3-(4-Hydroxyphenyl)pyruvate + L-Glutamate (R00734, EC 2.6.1.1). Catalysed by aspartate aminotransferase, cytoplasmic: Got1; aspartate aminotransferase, mitochondrial: Got2.
- O-Acetyl-L-serine + Hydrogen sulfide => L-Cysteine. O-Acetyl-L-serine + Hydrogen sulfide <=> L-Cysteine + Acetate (R00897, EC 2.5.1.47). Catalysed by cysteine synthase: 113497034.
- D-Ribose 5-phosphate => 5-Phospho-alpha-D-ribose 1-diphosphate. ATP + D-Ribose 5-phosphate <=> AMP + 5-Phospho-alpha-D-ribose 1-diphosphate (R01049, EC 2.7.6.1). Catalysed by ribose-phosphate pyrophosphokinase: Prps (113493828), 113503308.
- Pyruvate => Oxaloacetate. ATP + Pyruvate + HCO3- <=> ADP + Orthophosphate + Oxaloacetate (R00344, EC 6.4.1.1). Catalysed by pyruvate carboxylase: 113503833, 113503835, 113503974.
- L-Aspartate <=> Oxaloacetate. L-Aspartate + 2-Oxoglutarate <=> Oxaloacetate + L-Glutamate (R00355, EC 2.6.1.1). Catalysed by aspartate aminotransferase, cytoplasmic: Got1; aspartate aminotransferase, mitochondrial: Got2.
- L-Aspartate => L-Asparagine. ATP + L-Aspartate + L-Glutamine + H2O <=> AMP + Diphosphate + L-Asparagine + L-Glutamate (R00578, EC 6.3.5.4). Catalysed by asparagine synthase (glutamine-hydrolysing): AsnS (113495260).
- L-Glutamate => L-Glutamine. ATP + L-Glutamate + Ammonia <=> ADP + Orthophosphate + L-Glutamine (R00253, EC 6.3.1.2). Catalysed by glutamine synthetase: 113494917, 113496121, 113508771, 113508772.
- L-Threonine <=> Glycine. L-Threonine <=> Glycine + Acetaldehyde (R00751, EC 4.1.2.48). Catalysed by threonine aldolase: 113492217.
- Glycine <=> L-Serine. 5,10-Methylenetetrahydrofolate + Glycine + H2O <=> Tetrahydrofolate + L-Serine (R00945, EC 2.1.2.1). Catalysed by glycine hydroxymethyltransferase: Shmt (113491873).
- L-Serine => Pyruvate. L-Serine <=> Pyruvate + Ammonia (R00220, EC 4.3.1.19). Catalysed by threonine dehydratase: 113504741, 113504742, 113504743, 113504747, 113504756, 113504757, 113504968, 113504970, 113504975, 113504984, 113506708, 113506710, 113506738.
- 2-Oxoglutarate <=> L-Glutamate. L-Alanine + 2-Oxoglutarate <=> Pyruvate + L-Glutamate (R00258, EC 2.6.1.2). Catalysed by alanine transaminase: 113498369, 113498370.
- (S)-1-Pyrroline-5-carboxylate => L-Proline. L-Proline + NAD+ <=> (S)-1-Pyrroline-5-carboxylate + NADH + H+ (R01248, EC 1.5.1.2). Catalysed by pyrroline-5-carboxylate reductase: P5cr, 113497898.
- O-Phospho-L-serine => L-Cysteine. O-Phospho-L-serine + Hydrogen sulfide <=> L-Cysteine + Orthophosphate (R07274, EC 2.5.1.47). Catalysed by cysteine synthase: 113497034.
- L-Phenylalanine => L-Tyrosine. Tetrahydrobiopterin + L-Phenylalanine + Oxygen <=> Dihydrobiopterin + L-Tyrosine + H2O (R01795, EC 1.14.16.1). Catalysed by phenylalanine-4-hydroxylase: 113504181.
- L-Leucine <=> 4-Methyl-2-oxopentanoate. L-Leucine + 2-Oxoglutarate <=> 4-Methyl-2-oxopentanoate + L-Glutamate (R01090, EC 2.6.1.42). Catalysed by branched-chain amino acid aminotransferase: Bcat.

Other genes on the map
- Gogat (113502498): glutamate synthase [NADH], amyloplastic isoform X1 [K00264; EC 1.4.1.14]

Modules complete in this genome
- Serine biosynthesis, glycerate-3P => serine (M00020)
- Cysteine biosynthesis, homocysteine + serine => cysteine (M00338)
- Citrate cycle, first carbon oxidation, oxaloacetate => 2-oxoglutarate (M00010)
- Glycolysis, core module involving three-carbon compounds (M00002)
- PRPP biosynthesis, ribose-5P => PRPP (M00005)
- Pentose phosphate pathway, non-oxidative phase, fructose-6P => ribose-5P (M00007)
- Proline biosynthesis, glutamate => proline (M00015)
- Arginine biosynthesis, ornithine => arginine (M00844)
